A KEGG organism pathway
Organism: Chlamydia trachomatis L2b/Ams5 (Prokaryotes > Bacteria > Chlamydiota > Chlamydia)
Derived from the reference map by orthology, which does not show that the pathway is active here.

Reaction sequence 1
(1) ADP => dADP. dADP + Thioredoxin disulfide + H2O <=> Thioredoxin + ADP (R02017, EC 1.17.4.1). Catalysed by ribonucleoside-diphosphate reductase alpha chain: L2BAMS5_00881; ribonucleoside-diphosphate reductase beta chain: L2BAMS5_00882.
(2) dADP <=> dATP. ATP + dADP <=> ADP + dATP (R01137, EC 2.7.4.6). Catalysed by nucleoside-diphosphate kinase: L2BAMS5_00526.
(3) New starting compound: GDP => dGDP. dGDP + Thioredoxin disulfide + H2O <=> GDP + Thioredoxin (R02019, EC 1.17.4.1). Catalysed by ribonucleoside-diphosphate reductase alpha chain: L2BAMS5_00881; ribonucleoside-diphosphate reductase beta chain: L2BAMS5_00882.
(4) dGDP <=> dGTP. ATP + dGDP <=> ADP + dGTP (R01857, EC 2.7.4.6). Catalysed by nucleoside-diphosphate kinase: L2BAMS5_00526.
(5) New starting compound: CDP => dCDP. dCDP + Thioredoxin disulfide + H2O <=> Thioredoxin + CDP (R02024, EC 1.17.4.1). Catalysed by ribonucleoside-diphosphate reductase alpha chain: L2BAMS5_00881; ribonucleoside-diphosphate reductase beta chain: L2BAMS5_00882.
(6) dCDP => dCTP. ATP + dCDP <=> ADP + dCTP (R02326, EC 2.7.4.6). Catalysed by nucleoside-diphosphate kinase: L2BAMS5_00526.
(7) New starting compound: UDP => dUDP. dUDP + Thioredoxin disulfide + H2O <=> Thioredoxin + UDP (R02018, EC 1.17.4.1). Catalysed by ribonucleoside-diphosphate reductase alpha chain: L2BAMS5_00881; ribonucleoside-diphosphate reductase beta chain: L2BAMS5_00882.
(8) dUDP => dUTP. ATP + dUDP <=> ADP + dUTP (R02331, EC 2.7.4.6). Catalysed by nucleoside-diphosphate kinase: L2BAMS5_00526.

Reaction sequence 2 (genes listed for only part of it)
(1) AMP => IMP. Reaction R00181. No gene is listed for this step.
(2) IMP => Inosine. IMP + H2O <=> Inosine + Orthophosphate (R01126, EC 3.1.3.5). Catalysed by 5'/3'-nucleotidase: L2BAMS5_00222.
(3) From the substrate of step 1: AMP => Adenosine. AMP + H2O <=> Adenosine + Orthophosphate (R00183, EC 3.1.3.5). Catalysed by 5'/3'-nucleotidase: L2BAMS5_00222.
(4) Adenosine => Inosine. Adenosine + H2O <=> Inosine + Ammonia (R01560, EC 3.5.4.4). Catalysed by purine-nucleoside/S-methyl-5'-thioadenosine phosphorylase / adenosine deaminase: L2BAMS5_00058.
(5) Inosine <=> Hypoxanthine. Inosine + Orthophosphate <=> Hypoxanthine + alpha-D-Ribose 1-phosphate (R01863, EC 2.4.2.1). Catalysed by purine-nucleoside/S-methyl-5'-thioadenosine phosphorylase / adenosine deaminase: L2BAMS5_00058.
(6) Hypoxanthine => Xanthine. Reaction R01768 or R01769. No gene is listed for this step.
(7) Xanthine => Urate. Reaction R02103 or R02107. No gene is listed for this step.

Reaction sequence 3 (genes listed for only part of it)
(1) IMP => N6-(1,2-Dicarboxyethyl)-AMP. Reaction R01135. No gene is listed for this step.
(2) N6-(1,2-Dicarboxyethyl)-AMP => AMP. Reaction R01083. No gene is listed for this step.
(3) AMP <=> ADP. ATP + AMP <=> 2 ADP (R00127, EC 2.7.4.3). Catalysed by adenylate kinase: L2BAMS5_00130.
(4) ADP <=> ATP. ATP + NDP <=> ADP + Nucleoside triphosphate (R00331, EC 2.7.4.6). Catalysed by nucleoside-diphosphate kinase: L2BAMS5_00526.

Reaction sequence 4 (genes listed for only part of it)
(1) IMP => Xanthosine 5'-phosphate. Reaction R01130. No gene is listed for this step.
(2) Xanthosine 5'-phosphate => GMP. Reaction R01230 or R01231. No gene is listed for this step.
(3) GMP <=> GDP. ATP + GMP <=> ADP + GDP (R00332, EC 2.7.4.8). Catalysed by guanylate kinase: L2BAMS5_00032.
(4) GDP <=> GTP. ATP + GDP <=> ADP + GTP (R00330, EC 2.7.4.6). Catalysed by nucleoside-diphosphate kinase: L2BAMS5_00526.

Reaction sequence 5 (genes listed for only part of it)
(1) GMP => Guanosine. GMP + H2O <=> Guanosine + Orthophosphate (R01227, EC 3.1.3.5). Catalysed by 5'/3'-nucleotidase: L2BAMS5_00222.
(2) Guanosine <=> Guanine. Guanosine + Orthophosphate <=> Guanine + alpha-D-Ribose 1-phosphate (R02147, EC 2.4.2.1). Catalysed by purine-nucleoside/S-methyl-5'-thioadenosine phosphorylase / adenosine deaminase: L2BAMS5_00058.
(3) Guanine => Xanthine. Reaction R01676. No gene is listed for this step.
(4) Xanthine => Urate. Reaction R02103 or R02107. No gene is listed for this step.

Further reactions
- AMP => Adenine. AMP + H2O <=> Adenine + D-Ribose 5-phosphate (R00182, EC 3.2.2.4). Catalysed by AMP nucleosidase: L2BAMS5_00799.
- dAMP <=> dADP. ATP + dAMP <=> ADP + dADP (R01547, EC 2.7.4.3). Catalysed by adenylate kinase: L2BAMS5_00130.
- dAMP <=> Deoxyadenosine. dAMP + H2O <=> Deoxyadenosine + Orthophosphate (R02088, EC 3.1.3.5). Catalysed by 5'/3'-nucleotidase: L2BAMS5_00222.
- Adenosine <=> Adenine. Adenosine + Orthophosphate <=> Adenine + alpha-D-Ribose 1-phosphate (R01561, EC 2.4.2.1). Catalysed by purine-nucleoside/S-methyl-5'-thioadenosine phosphorylase / adenosine deaminase: L2BAMS5_00058.
- Xanthosine 5'-phosphate => Xanthosine. Xanthosine 5'-phosphate + H2O <=> Xanthosine + Orthophosphate (R02719, EC 3.1.3.5). Catalysed by 5'/3'-nucleotidase: L2BAMS5_00222.
- dGTP => dGMP. dGTP + H2O <=> dGMP + Diphosphate (R01855, EC 3.6.1.-). Catalysed by XTP/dITP diphosphohydrolase: L2BAMS5_00636.
- dGMP <=> Deoxyguanosine. dGMP + H2O <=> Deoxyguanosine + Orthophosphate (R01968, EC 3.1.3.5). Catalysed by 5'/3'-nucleotidase: L2BAMS5_00222.
- dGMP <=> dGDP. ATP + dGMP <=> ADP + dGDP (R02090, EC 2.7.4.8). Catalysed by guanylate kinase: L2BAMS5_00032.
- dZMP => dZDP. dZMP + ATP <=> dZDP + ADP (R12852, EC 2.7.4.8). Catalysed by guanylate kinase: L2BAMS5_00032.
- dZDP => dZTP. dZDP + ATP <=> dZTP + ADP (R12853, EC 2.7.4.6). Catalysed by nucleoside-diphosphate kinase: L2BAMS5_00526.
- IDP <=> ITP. ATP + IDP <=> ADP + ITP (R00722, EC 2.7.4.6). Catalysed by nucleoside-diphosphate kinase: L2BAMS5_00526.
- ITP => IMP. ITP + H2O <=> IMP + Diphosphate (R00720, EC 3.6.1.66). Catalysed by XTP/dITP diphosphohydrolase: L2BAMS5_00636.
- XTP => Xanthosine 5'-phosphate. XTP + H2O <=> Xanthosine 5'-phosphate + Diphosphate (R02720, EC 3.6.1.66). Catalysed by XTP/dITP diphosphohydrolase: L2BAMS5_00636.
- dIDP <=> dITP. ATP + dIDP <=> ADP + dITP (R03530, EC 2.7.4.6). Catalysed by nucleoside-diphosphate kinase: L2BAMS5_00526.
- dITP => 2'-Deoxyinosine 5'-phosphate. dITP + H2O <=> 2'-Deoxyinosine 5'-phosphate + Diphosphate (R03531, EC 3.6.1.66). Catalysed by XTP/dITP diphosphohydrolase: L2BAMS5_00636.
- 3'-AMP => Adenosine. 3'-AMP + H2O <=> Adenosine + Orthophosphate (R01562, EC 3.1.3.6). Catalysed by 5'/3'-nucleotidase: L2BAMS5_00222.
- Guanosine 3'-phosphate => Guanosine. Guanosine 3'-phosphate + H2O <=> Guanosine + Orthophosphate (R02148, EC 3.1.3.6). Catalysed by 5'/3'-nucleotidase: L2BAMS5_00222.

Name of this pathway: Purine metabolism - Chlamydia trachomatis L2b/Ams5
KEGG pathway ctlz00230
Class: Metabolism > Nucleotide metabolism

Modules complete in this genome
- Deoxyribonucleotide biosynthesis, ADP/GDP/CDP/UDP => dATP/dGTP/dCTP/dUTP (M00053)
